A KEGG organism pathway
Organism: Paenibacillus polymyxa SC2 (Prokaryotes > Bacteria > Bacilli > Paenibacillus)
Genes are placed on KEGG's reference pathway by orthology. The organism may not use every step.

Interactions and regulation (reference wiring, genes placed by orthology)
* Key: -> activation, -| inhibition, => induced expression, =| repressed expression, --- binding, -+- dissociation, ..> indirect effect, -/- lost interaction, ... state change.
* luxS is linked to R-THMF (relation type not given)
* spo0F -> spo0A (phosphorylation)
* spo0D -> spo0A (phosphorylation)
* eTR1 -> yycF1 (phosphorylation)
* yycF1 => bsaB; spaC1/spaC2; msbA5; eTR1; yycF1; spaF; PPSC2_12965 [nisE]; spaG

Genes
* luxS (PPSC2_03025): S-ribosylhomocysteinase [K07173; EC 4.4.1.21]
* hfq (PPSC2_13960): RNA-binding protein Hfq [K03666]
* trpE (PPSC2_14575): anthranilate synthase [K01657; EC 4.1.3.27]
* kdpE (PPSC2_12230): XRE family transcriptional regulator [K07667]
* yfiJ (PPSC2_04895): response regulator receiver protein [K20263; EC 2.7.13.3]
* potD3 (PPSC2_23910): spermidine/putrescine ABC transporter substrate-binding protein [K02055]
* potC3 (PPSC2_23895): spermidine/putrescine ABC transporter ATP-binding protein [K02053]
* cysT7 (PPSC2_23900): spermidine/putrescine ABC transporter permease [K02054]
* potA11 (PPSC2_23890): spermidine/putrescine ABC transporter ATP-binding protein [K02052]
* hagH (PPSC2_13265): N-acyl homoserine lactonase [K13075; EC 3.1.1.81]
* PPSC2_17265: N-acyl homoserine lactonase [K13075; EC 3.1.1.81]
* pel1 (PPSC2_18545): pectate lyase [K01728; EC 4.2.2.2]
* fusF (PPSC2_00390): peptide synthetase [K01897; EC 6.2.1.3]
* fnr7 (PPSC2_24840): Crp/Fnr family transcriptional regulator [K10914]
* ydhT1 (PPSC2_02615): glycoside hydrolase [K01218; EC 3.2.1.78]
* maNB (PPSC2_03075): beta-mannanase [K01218; EC 3.2.1.78]
* manA3 (PPSC2_03345): endoglucanase [K01218; EC 3.2.1.78]
* celN (PPSC2_12860): glycoside hydrolase family 5 [K01218; EC 3.2.1.78]
* ydhT3 (PPSC2_15985): glycosyl hydrolase [K01218; EC 3.2.1.78]
* ribA3 (PPSC2_21900): GTP cyclohydrolase [K01497; EC 3.5.4.25]
* ribD (PPSC2_21895): 5-amino-6-(5-phosphoribosylamino)uracil reductase [K11752; EC 3.5.4.26, 1.1.1.193]
* PPSC2_23375: membrane protein [K09936]
* PPSC2_23385: membrane protein [K09936]
* PPSC2_09615: accessory gene regulator AgrB [K07813]
* PPSC2_13390: hypothetical protein [K07813]
* oppA3 (PPSC2_04980): ABC transporter substrate-binding protein [K15580]
* dppE (PPSC2_16685): peptide-binding protein [K15580]
* oppB3 (PPSC2_04990): peptide ABC transporter permease [K15581]
* oppB7 (PPSC2_16680): peptide ABC transporter permease [K15581]
* dppC1 (PPSC2_04985): diguanylate cyclase [K15582]
* oppC7 (PPSC2_16675): diguanylate cyclase [K15582]
* oppD5 (PPSC2_18550): peptide ABC transporter ATP-binding protein [K15583]
* oppF5 (PPSC2_16670): peptide ABC transporter ATP-binding protein [K10823]
* oppA1 (PPSC2_02195): ABC transporter substrate-binding protein [K02035]
* dppA (PPSC2_05715): peptide ABC transporter substrate-binding protein [K02035]
* oppA5 (PPSC2_10965): ABC transporter substrate-binding protein [K02035]
* PPSC2_13015: ABC transporter substrate-binding protein [K02035]
* PPSC2_24715: peptide ABC transporter substrate-binding protein [K02035]
* dbp (PPSC2_25420): ABC transporter substrate-binding protein [K02035]
* oppB1 (PPSC2_02185): peptide ABC transporter permease [K02033]
* dppB (PPSC2_05720): peptide ABC transporter permease [K02033]
* oppB5 (PPSC2_10970): diguanylate cyclase [K02033]
* nikB1 (PPSC2_13020): nickel transporter permease NikB [K02033]
* oppB9 (PPSC2_25415): diguanylate cyclase [K02033]
* oppC1 (PPSC2_02190): peptide ABC transporter permease [K02034]
* oppC3 (PPSC2_05725): peptide ABC transporter permease [K02034]
* oppC5 (PPSC2_10975): peptide ABC transporter permease [K02034]
* dppC3 (PPSC2_13025): nickel transporter permease NikC [K02034]
* oppC9 (PPSC2_25410): peptide ABC transporter permease [K02034]
* oppD1 (PPSC2_02175): peptide ABC transporter ATPase [K02031]
* oppD3 (PPSC2_10980): peptide ABC transporter ATPase [K02031]
* pstB7 (PPSC2_13030): peptide ABC transporter ATPase [K02031]
* oppD7 (PPSC2_24700): ABC transporter ATPase [K02031]
* oppD9 (PPSC2_25405): peptide ABC transporter ATPase [K02031]
* oppF1 (PPSC2_02180): peptide ABC transporter substrate-binding protein [K02032]
* oppF3 (PPSC2_10985): peptide ABC transporter substrate-binding protein [K02032]
* oppF9 (PPSC2_25400): peptide ABC transporter substrate-binding protein [K02032]
* yqjG (PPSC2_11445): OxaA precursor [K03217]
* oxaA (PPSC2_25510): membrane protein [K03217]
* secE (PPSC2_22510): preprotein translocase subunit SecE [K03073]
* secG (PPSC2_00975): preprotein translocase subunit SecG [K03075]
* secY (PPSC2_22335): preprotein translocase subunit SecY [K03076]
* yajC (PPSC2_19200): preprotein translocase subunit YajC [K03210]
* secA1 (PPSC2_07650): preprotein translocase subunit SecA [K03070; EC 7.4.2.8]
* secA3 (PPSC2_22950): preprotein translocase subunit SecA [K03070; EC 7.4.2.8]
* ftsY (PPSC2_09700): cell division protein FtsY [K03110]
* ffH (PPSC2_09715): signal recognition particle [K03106; EC 3.6.5.4]
* degU (PPSC2_23095): chemotaxis protein CheY [K07692]
* spo0F (PPSC2_00690): sporulation initiation phosphotransferase F [K02490]
* spo0D (PPSC2_19345): sporulation protein [K06375; EC 2.7.-.-]
* spo0A (PPSC2_15030): sporulation transcription factor spo0A [K07699]
* bsaB (PPSC2_07495): lantibiotic biosynthesis protein [K20483; EC 3.13.2.4]
* spaC1 (PPSC2_07475): lantibiotic biosynthesis protein [K20484; EC 3.13.2.4]
* spaC2 (PPSC2_07485): lantibiotic biosynthesis protein [K20484; EC 3.13.2.4]
* msbA5 (PPSC2_07500): ABC transporter ATP-binding protein [K20485]
* eTR1 (PPSC2_12980): lantibiotic biosynthesis protein [K20487; EC 2.7.13.3]
* yycF1 (PPSC2_12975): multidrug ABC transporter [K20488]
* spaF (PPSC2_12960): lantibiotic ABC transporter ATP-binding protein [K20490]
* PPSC2_12965: lantibiotic ABC transporter permease [K20491]
* spaG (PPSC2_12970): bacteriocin ABC transporter [K20492]
* manA5 (PPSC2_05870): glycosyl hydrolase [K01218; EC 3.2.1.78]
* celA7 (PPSC2_22815): beta-mannosidase [K01218; EC 3.2.1.78]

Compounds on the reference map, across all species
Oxygen; Orthophosphate; Sulfate; Succinate semialdehyde; 4-Aminobutanoate; L-Noradrenaline; L-Adrenaline; L-Fucose; N-Butyryl-L-homoserine lactone; N-(3-Oxooctanoyl)homoserine lactone; N-Heptanoylhomoserine lactone; N-(3-Hydroxy-7-cis-tetradecenoyl)homoserine lactone; 2-Heptyl-3-hydroxy-quinolone; AI-2; 3',5'-Cyclic diGMP; CAI-1; N-Acyl-L-homoserine lactone; cis-11-Methyl-2-dodecenoic acid; 2-Heptyl-4(1H)-quinolone; N-(4-Coumaroyl)-L-homoserine lactone; (4S)-4-Hydroxy-5-phosphooxypentane-2,3-dione; N-(3-Hydroxybutanoyl)-L-homoserine lactone; N-Hexanoyl-L-homoserine lactone; N-(3-Oxohexanoyl)-L-homoserine lactone; N-Octanoyl-L-homoserine lactone; N-3-Hydroxyoctanoyl-L-homoserine lactone; N-3-Oxo-dodecanoyl-L-homoserine lactone; cis-2-Dodecenoic acid; AIP-1; CSP; CSP; Blp; SHP2; SHP3; cCF10; iCF10; cAD1; iAD1; ComX pheromone; PhrA pentapeptide; PhrC pentapeptide; PhrE pentapeptide; PhrF pentapeptide; PhrG pentapeptide; PhrH pentapeptide; PhrK pentapeptide; NprX peptide; PapR peptide; AIP-2; AIP-3; AIP-4; AgrD peptide; AgrD1 peptide; GBAP; R-THMF

The pathway described above: Quorum sensing - Paenibacillus polymyxa SC2
KEGG pathway ppm02024
Class: Cellular Processes > Cellular community - prokaryotes

Quorum sensing (QS) is a regulatory system that allows bacteria to share information about cell density and adjust gene expression accordingly. All QS bacteria produce and release chemical signal molecules called autoinducers (AIs) that increase in concentration as a function of cell density. The most commonly studied AIs belong to one of the following three categories: acylated homoserine lactones, also referred to as AI-1, used by Gram-negative bacteria; peptide signals, used by Gram-positive bacteria; and AI-2, used by both Gram-negative and Gram-positive bacteria. QS can be divided into at least 4 steps: production of AIs by the bacterial cell; release of AIs, either actively or passively, into the surrounding environment; recognition of AIs by specific receptors; and leading to changes in gene regulation once they exceed a threshold concentration. The processes controlled by QS include virulence, competence, conjugation, antibiotic production, motility, sporulation, and biofilm formation.

Related pathways
* Flagellar assembly
